A KEGG organism pathway
Organism: Mucilaginibacter sabulilitoris (Prokaryotes > Bacteria > Bacteroidota > Mucilaginibacter) (part 2 of 7)
Projected from a reference pathway through KEGG orthologs, so not all of it need apply to this organism.

Reaction sequence 9:
5. New starting compound: CDP <=> dCDP. dCDP + Thioredoxin disulfide + H2O <=> Thioredoxin + CDP (R02024, EC 1.17.4.1). Catalysed by ribonucleoside-diphosphate reductase alpha chain: SNE25_03520, SNE25_28590; ribonucleoside-diphosphate reductase beta chain: SNE25_28585.
6. dCDP <=> dCTP. ATP + dCDP <=> ADP + dCTP (R02326, EC 2.7.4.6). Catalysed by nucleoside-diphosphate kinase: SNE25_05620.
7. New starting compound: UDP <=> dUDP. dUDP + Thioredoxin disulfide + H2O <=> Thioredoxin + UDP (R02018, EC 1.17.4.1). Catalysed by ribonucleoside-diphosphate reductase alpha chain: SNE25_03520, SNE25_28590; ribonucleoside-diphosphate reductase beta chain: SNE25_28585.
8. dUDP <=> dUTP. ATP + dUDP <=> ADP + dUTP (R02331, EC 2.7.4.6). Catalysed by nucleoside-diphosphate kinase: SNE25_05620.

Reaction sequence 10:
1. Oxaloacetate <=> Phosphoenolpyruvate. ATP + Oxaloacetate <=> ADP + Phosphoenolpyruvate + CO2 (R00341, EC 4.1.1.49). Catalysed by phosphoenolpyruvate carboxykinase (ATP): pckA (SNE25_22625).
2. Phosphoenolpyruvate <=> 2-Phospho-D-glycerate. Reaction R00658 (eno), as in step 9 of reaction sequence 7.
3. 2-Phospho-D-glycerate <=> 3-Phospho-D-glycerate. Reaction R01518 (gpmA, gpmI), as in step 8 of reaction sequence 7.
4. 3-Phospho-D-glycerate <=> 3-Phospho-D-glyceroyl phosphate. Reaction R01512 (SNE25_07830), as in step 7 of reaction sequence 7.
5. 3-Phospho-D-glyceroyl phosphate <=> D-Glyceraldehyde 3-phosphate. Reaction R01061 (SNE25_04025, gap), as in step 6 of reaction sequence 7.
6. D-Glyceraldehyde 3-phosphate <=> Glycerone phosphate. Reaction R01015 (tpiA), as in step 5 of reaction sequence 7.
7. Glycerone phosphate + D-Glyceraldehyde 3-phosphate <=> D-Fructose 1,6-bisphosphate. Reaction R01068 (SNE25_15495, fbaA), as in step 4 of reaction sequence 7.
8. D-Fructose 1,6-bisphosphate <=> D-Fructose 6-phosphate. D-Fructose 1,6-bisphosphate + H2O <=> D-Fructose 6-phosphate + Orthophosphate (R00762, EC 3.1.3.11). Catalysed by fructose-1,6-bisphosphatase I: fbp (SNE25_22620).

Reaction sequence 11:
1. Chorismate <=> Anthranilate. Chorismate + Ammonia <=> Anthranilate + Pyruvate + H2O (R00985, EC 4.1.3.27). Catalysed by anthranilate synthase component I: SNE25_03010; anthranilate synthase component II: SNE25_03005. Alternatively: Chorismate + L-Glutamine <=> Anthranilate + Pyruvate + L-Glutamate (R00986, EC 4.1.3.27). Catalysed by anthranilate synthase component I: SNE25_03010; anthranilate synthase component II: SNE25_03005.
2. Anthranilate <=> N-(5-Phospho-D-ribosyl)anthranilate. N-(5-Phospho-D-ribosyl)anthranilate + Diphosphate <=> Anthranilate + 5-Phospho-alpha-D-ribose 1-diphosphate (R01073, EC 2.4.2.18). Catalysed by anthranilate phosphoribosyltransferase: trpD (SNE25_11715).
3. N-(5-Phospho-D-ribosyl)anthranilate <=> 1-(2-Carboxyphenylamino)-1-deoxy-D-ribulose 5-phosphate (R03509, EC 5.3.1.24). Catalysed by phosphoribosylanthranilate isomerase: SNE25_11720.
4. 1-(2-Carboxyphenylamino)-1-deoxy-D-ribulose 5-phosphate <=> Indoleglycerol phosphate. 1-(2-Carboxyphenylamino)-1-deoxy-D-ribulose 5-phosphate <=> Indoleglycerol phosphate + CO2 + H2O (R03508, EC 4.1.1.48). Catalysed by indole-3-glycerol phosphate synthase: trpC (SNE25_03000).
5. Indoleglycerol phosphate <=> L-Tryptophan. L-Serine + Indoleglycerol phosphate <=> L-Tryptophan + D-Glyceraldehyde 3-phosphate + H2O (R02722, EC 4.2.1.20). Catalysed by tryptophan synthase alpha chain: trpA (SNE25_11730); tryptophan synthase beta chain: trpB (SNE25_11725).

Reaction sequence 12:
1. L-Aspartate <=> 4-Phospho-L-aspartate. ATP + L-Aspartate <=> ADP + 4-Phospho-L-aspartate (R00480, EC 2.7.2.4). Catalysed by aspartate kinase: SNE25_12270, SNE25_16760, SNE25_26915; bifunctional aspartokinase / homoserine dehydrogenase 1: thrA (SNE25_01450).
2. 4-Phospho-L-aspartate <=> L-Aspartate 4-semialdehyde. L-Aspartate 4-semialdehyde + Orthophosphate + NADP+ <=> 4-Phospho-L-aspartate + NADPH + H+ (R02291, EC 1.2.1.11). Catalysed by aspartate-semialdehyde dehydrogenase: SNE25_31685.
3. L-Aspartate 4-semialdehyde <=> L-Homoserine. L-Homoserine + NAD+ <=> L-Aspartate 4-semialdehyde + NADH + H+ (R01773, EC 1.1.1.3). Catalysed by homoserine dehydrogenase: SNE25_18505; bifunctional aspartokinase / homoserine dehydrogenase 1: thrA. Alternatively: L-Homoserine + NADP+ <=> L-Aspartate 4-semialdehyde + NADPH + H+ (R01775, EC 1.1.1.3). Catalysed by homoserine dehydrogenase: SNE25_18505; bifunctional aspartokinase / homoserine dehydrogenase 1: thrA.
4. L-Homoserine <=> O-Phospho-L-homoserine. ATP + L-Homoserine <=> ADP + O-Phospho-L-homoserine (R01771, EC 2.7.1.39). Catalysed by homoserine kinase: SNE25_01445.
5. O-Phospho-L-homoserine <=> L-Threonine. O-Phospho-L-homoserine + H2O <=> L-Threonine + Orthophosphate (R01466, EC 4.2.3.1). Catalysed by threonine synthase: thrC (SNE25_01440), SNE25_19150.

Reaction sequence 13:
1. Chorismate <=> 3-[(1-Carboxyvinyl)oxy]benzoate. Chorismate <=> 3-[(1-Carboxyvinyl)oxy]benzoate + H2O (R10666, EC 4.2.1.151). Catalysed by chorismate dehydratase: SNE25_18470.
2. 3-[(1-Carboxyvinyl)oxy]benzoate <=> 6-Amino-6-deoxyfutalosine. S-Adenosyl-L-methionine + 3-[(1-Carboxyvinyl)oxy]benzoate + H2O <=> 6-Amino-6-deoxyfutalosine + L-Methionine + HCO3- (R10667, EC 2.5.1.120). Catalysed by aminodeoxyfutalosine synthase: mqnE (SNE25_18480).
3. 6-Amino-6-deoxyfutalosine <=> Futalosine. 6-Amino-6-deoxyfutalosine + H2O <=> Futalosine + Ammonia (R10695, EC 3.5.4.40). Catalysed by aminodeoxyfutalosine deaminase: SNE25_29810.
4. Futalosine <=> Dehypoxanthine futalosine. Futalosine + H2O <=> Dehypoxanthine futalosine + Hypoxanthine (R08587, EC 3.2.2.26). Catalysed by futalosine hydrolase: mqnB (SNE25_03835).
5. Dehypoxanthine futalosine <=> Cyclic dehypoxanthine futalosine. Dehypoxanthine futalosine + S-Adenosyl-L-methionine <=> Cyclic dehypoxanthine futalosine + 5'-Deoxyadenosine + L-Methionine (R08588, EC 1.21.98.1). Catalysed by cyclic dehypoxanthinyl futalosine synthase: mqnC (SNE25_22890).
6. Cyclic dehypoxanthine futalosine <=> 1,4-Dihydroxy-6-naphthoate. Cyclic dehypoxanthine futalosine <=> 1,4-Dihydroxy-6-naphthoate + Glycerone (R08589, EC 4.1.99.29). Catalysed by 5,8-dihydroxy-2-naphthoate synthase: SNE25_03830.

Reaction sequence 14:
1. IMP <=> Xanthosine 5'-phosphate. IMP + NAD+ + H2O <=> Xanthosine 5'-phosphate + NADH + H+ (R01130, EC 1.1.1.205). Catalysed by IMP dehydrogenase: guaB (SNE25_14975).
2. Xanthosine 5'-phosphate <=> GMP. ATP + Xanthosine 5'-phosphate + Ammonia <=> AMP + Diphosphate + GMP (R01230, EC 6.3.5.2). Catalysed by GMP synthase (glutamine-hydrolysing): guaA (SNE25_10545). Alternatively: ATP + Xanthosine 5'-phosphate + L-Glutamine + H2O <=> AMP + Diphosphate + GMP + L-Glutamate (R01231, EC 6.3.5.2). Catalysed by GMP synthase (glutamine-hydrolysing): guaA.
3. GMP <=> GDP. ATP + GMP <=> ADP + GDP (R00332, EC 2.7.4.8). Catalysed by guanylate kinase: gmk (SNE25_03480).
4. GDP <=> GTP. ATP + GDP <=> ADP + GTP (R00330, EC 2.7.4.6). Catalysed by nucleoside-diphosphate kinase: SNE25_05620.

Reaction sequence 15:
1. UMP <=> UDP. ATP + UMP <=> ADP + UDP (R00158, EC 2.7.4.22). Catalysed by uridylate kinase: pyrH (SNE25_00130).
2. UDP <=> UTP. ATP + UDP <=> ADP + UTP (R00156, EC 2.7.4.6). Catalysed by nucleoside-diphosphate kinase: SNE25_05620.
3. UTP <=> CTP. ATP + UTP + Ammonia <=> ADP + Orthophosphate + CTP (R00571, EC 6.3.4.2). Catalysed by CTP synthase: SNE25_14300. Alternatively: ATP + UTP + L-Glutamine + H2O <=> ADP + Orthophosphate + CTP + L-Glutamate (R00573, EC 6.3.4.2). Catalysed by CTP synthase: SNE25_14300.
4. CTP <=> CDP. ATP + CDP <=> ADP + CTP (R00570, EC 2.7.4.6). Catalysed by nucleoside-diphosphate kinase: SNE25_05620.

Reaction sequence 16:
1. L-Aspartate <=> Iminoaspartate. L-Aspartate + Oxygen <=> Iminoaspartate + Hydrogen peroxide (R00481, EC 1.4.3.16). Catalysed by L-aspartate oxidase: nadB (SNE25_02020).
2. Iminoaspartate <=> Quinolinate. Quinolinate + 2 H2O + Orthophosphate <=> Iminoaspartate + Glycerone phosphate (R04292, EC 2.5.1.72). Catalysed by quinolinate synthase: nadA (SNE25_02015).
3. Quinolinate <=> Nicotinate D-ribonucleotide. Nicotinate D-ribonucleotide + Diphosphate + CO2 <=> Quinolinate + 5-Phospho-alpha-D-ribose 1-diphosphate (R03348, EC 2.4.2.19). Catalysed by nicotinate-nucleotide pyrophosphorylase (carboxylating): nadC (SNE25_10490).
4. Nicotinate D-ribonucleotide <=> Deamino-NAD+. ATP + Nicotinate D-ribonucleotide <=> Diphosphate + Deamino-NAD+ (R03005, EC 2.7.7.18). Catalysed by nicotinate-nucleotide adenylyltransferase: nadD (SNE25_03475).
5. Deamino-NAD+ <=> NAD+. ATP + Deamino-NAD+ + L-Glutamine + H2O <=> AMP + Diphosphate + NAD+ + L-Glutamate (R00257, EC 6.3.5.1). Catalysed by NAD+ synthase (glutamine-hydrolysing): SNE25_29080.

Reaction sequence 17:
1. Pantothenate <=> D-4'-Phosphopantothenate. ATP + Pantothenate <=> ADP + D-4'-Phosphopantothenate (R03018, EC 2.7.1.33). Catalysed by type III pantothenate kinase: SNE25_29885.
2. D-4'-Phosphopantothenate <=> (R)-4'-Phosphopantothenoyl-L-cysteine. CTP + D-4'-Phosphopantothenate + L-Cysteine <=> CMP + Diphosphate + (R)-4'-Phosphopantothenoyl-L-cysteine (R04231, EC 6.3.2.5). Catalysed by phosphopantothenoylcysteine decarboxylase / phosphopantothenate---cysteine ligase: coaBC (SNE25_29520).
3. (R)-4'-Phosphopantothenoyl-L-cysteine <=> Pantetheine 4'-phosphate. (R)-4'-Phosphopantothenoyl-L-cysteine <=> Pantetheine 4'-phosphate + CO2 (R03269, EC 4.1.1.36). Catalysed by phosphopantothenoylcysteine decarboxylase / phosphopantothenate---cysteine ligase: coaBC.
4. Pantetheine 4'-phosphate <=> Dephospho-CoA. ATP + Pantetheine 4'-phosphate <=> Diphosphate + Dephospho-CoA (R03035, EC 2.7.7.3). Catalysed by pantetheine-phosphate adenylyltransferase: coaD (SNE25_23000).
5. Dephospho-CoA <=> CoA. ATP + Dephospho-CoA <=> ADP + CoA (R00130, EC 2.7.1.24). Catalysed by dephospho-CoA kinase: coaE (SNE25_25460).

Reaction sequence 18:
1. Pimeloyl-[acyl-carrier protein] <=> 8-Amino-7-oxononanoate. Pimeloyl-[acyl-carrier protein] + L-Alanine <=> 8-Amino-7-oxononanoate + Acyl-carrier protein + CO2 (R10124, EC 2.3.1.47). Catalysed by 8-amino-7-oxononanoate synthase: SNE25_15190.
2. New starting compound: Pimeloyl-CoA <=> 8-Amino-7-oxononanoate. Pimeloyl-CoA + L-Alanine <=> 8-Amino-7-oxononanoate + CoA + CO2 (R03210, EC 2.3.1.47). Catalysed by 8-amino-7-oxononanoate synthase: SNE25_15190.
3. 8-Amino-7-oxononanoate <=> 7,8-Diaminononanoate. S-Adenosyl-L-methionine + 8-Amino-7-oxononanoate <=> S-Adenosyl-4-methylthio-2-oxobutanoate + 7,8-Diaminononanoate (R03231, EC 2.6.1.62). Catalysed by adenosylmethionine---8-amino-7-oxononanoate aminotransferase: bioA (SNE25_25090).
4. 7,8-Diaminononanoate <=> Dethiobiotin. ATP + 7,8-Diaminononanoate + CO2 <=> ADP + Orthophosphate + Dethiobiotin (R03182, EC 6.3.3.3). Catalysed by dethiobiotin synthetase: bioD (SNE25_15185).
5. Dethiobiotin <=> Biotin. Dethiobiotin + Sulfur donor + 2 S-Adenosyl-L-methionine + 2 e- + 2 H+ <=> Biotin + 2 L-Methionine + 2 5'-Deoxyadenosine (R01078, EC 2.8.1.6). Catalysed by biotin synthase: bioB (SNE25_21710).

Reaction sequence 19:
1. D-Galacturonate <=> D-Tagaturonate (R01983, EC 5.3.1.12). Catalysed by glucuronate isomerase: uxaC (SNE25_21815).
2. D-Tagaturonate <=> D-Altronate. D-Altronate + NAD+ <=> D-Tagaturonate + NADH + H+ (R02555, EC 1.1.1.58). Catalysed by tagaturonate reductase: SNE25_24025.
3. D-Altronate <=> 2-Dehydro-3-deoxy-D-gluconate. D-Altronate <=> 2-Dehydro-3-deoxy-D-gluconate + H2O (R01540, EC 4.2.1.7). Catalysed by altronate hydrolase: SNE25_11055, SNE25_24020.
4. 2-Dehydro-3-deoxy-D-gluconate <=> 2-Dehydro-3-deoxy-6-phospho-D-gluconate. ATP + 2-Dehydro-3-deoxy-D-gluconate <=> ADP + 2-Dehydro-3-deoxy-6-phospho-D-gluconate (R01541, EC 2.7.1.45). Catalysed by 2-dehydro-3-deoxygluconokinase: SNE25_21810, SNE25_23100.
5. 2-Dehydro-3-deoxy-6-phospho-D-gluconate <=> Pyruvate + D-Glyceraldehyde 3-phosphate. 2-Dehydro-3-deoxy-6-phospho-D-gluconate <=> D-Glyceraldehyde 3-phosphate + Pyruvate (R05605, EC 4.1.2.14). Catalysed by 2-dehydro-3-deoxyphosphogluconate aldolase / (4S)-4-hydroxy-2-oxoglutarate aldolase: SNE25_02400, SNE25_21805, SNE25_23095.

Reaction sequence 20:
1. L-Methionine <=> S-Adenosyl-L-methionine. Orthophosphate + Diphosphate + S-Adenosyl-L-methionine <=> ATP + L-Methionine + H2O (R00177, EC 2.5.1.6). Catalysed by S-adenosylmethionine synthetase: metK (SNE25_31290).
2. S-Adenosyl-L-methionine <=> S-Adenosyl-L-homocysteine. S-Adenosyl-L-methionine + DNA cytosine <=> S-Adenosyl-L-homocysteine + 5-Methylcytosine in DNA (R04858, EC 2.1.1.37). Catalysed by DNA (cytosine-5)-methyltransferase 1: SNE25_24485.
3. S-Adenosyl-L-homocysteine <=> L-Homocysteine. S-Adenosyl-L-homocysteine + H2O <=> Adenosine + L-Homocysteine (R00192, EC 3.13.2.1). Catalysed by adenosylhomocysteinase: ahcY (SNE25_00055).
4. L-Serine + L-Homocysteine <=> L-Cystathionine. L-Serine + L-Homocysteine <=> L-Cystathionine + H2O (R01290, EC 4.2.1.22). Catalysed by cystathionine beta-synthase: SNE25_23800.

Reaction sequence 21:
1. IMP <=> N6-(1,2-Dicarboxyethyl)-AMP. GTP + IMP + L-Aspartate <=> GDP + Orthophosphate + N6-(1,2-Dicarboxyethyl)-AMP (R01135, EC 6.3.4.4). Catalysed by adenylosuccinate synthase: SNE25_27635.
2. N6-(1,2-Dicarboxyethyl)-AMP <=> AMP. N6-(1,2-Dicarboxyethyl)-AMP <=> Fumarate + AMP (R01083, EC 4.3.2.2). Catalysed by adenylosuccinate lyase: purB.
3. AMP <=> ADP. ATP + AMP <=> 2 ADP (R00127, EC 2.7.4.3). Catalysed by adenylate kinase: SNE25_07805.
4. ADP <=> ATP. ATP + NDP <=> ADP + Nucleoside triphosphate (R00331, EC 2.7.4.6). Catalysed by nucleoside-diphosphate kinase: SNE25_05620.

Reaction sequence 22:
1. D-Ribulose 5-phosphate <=> D-Arabinose 5-phosphate. D-Arabinose 5-phosphate <=> D-Ribulose 5-phosphate (R01530, EC 5.3.1.13). Catalysed by arabinose-5-phosphate isomerase: SNE25_18085.
2. D-Arabinose 5-phosphate <=> 3-Deoxy-D-manno-octulosonate 8-phosphate. 3-Deoxy-D-manno-octulosonate 8-phosphate + Orthophosphate <=> Phosphoenolpyruvate + D-Arabinose 5-phosphate + H2O (R03254, EC 2.5.1.55). Catalysed by 2-dehydro-3-deoxyphosphooctonate aldolase (KDO 8-P synthase): kdsA (SNE25_18080).
3. 3-Deoxy-D-manno-octulosonate 8-phosphate <=> 3-Deoxy-D-manno-octulosonate. 3-Deoxy-D-manno-octulosonate 8-phosphate + H2O <=> 3-Deoxy-D-manno-octulosonate + Orthophosphate (R03350, EC 3.1.3.45). Catalysed by 3-deoxy-D-manno-octulosonate 8-phosphate phosphatase (KDO 8-P phosphatase): SNE25_13730.
4. 3-Deoxy-D-manno-octulosonate <=> CMP-3-deoxy-D-manno-octulosonate. CTP + 3-Deoxy-D-manno-octulosonate <=> Diphosphate + CMP-3-deoxy-D-manno-octulosonate (R03351, EC 2.7.7.38). Catalysed by 3-deoxy-manno-octulosonate cytidylyltransferase (CMP-KDO synthetase): kdsB (SNE25_14310).

Reaction sequence 23 (genes listed for only part of it):
1. L-Histidine <=> Urocanate. L-Histidine <=> Urocanate + Ammonia (R01168, EC 4.3.1.3). Catalysed by histidine ammonia-lyase: SNE25_29200.
2. Urocanate <=> 4-Imidazolone-5-propanoate. 4-Imidazolone-5-propanoate <=> Urocanate + H2O (R02914, EC 4.2.1.49). Catalysed by urocanate hydratase: hutU (SNE25_29195).
3. 4-Imidazolone-5-propanoate <=> N-Formimino-L-glutamate. 4-Imidazolone-5-propanoate + H2O <=> N-Formimino-L-glutamate (R02288, EC 3.5.2.7). Catalysed by imidazolonepropionase: hutI (SNE25_29190).
4. N-Formimino-L-glutamate <=> N-Formyl-L-glutamate. Reaction R02286. No gene is listed for this step.
5. N-Formyl-L-glutamate <=> L-Glutamate. Reaction R00525. No gene is listed for this step.
  Alternative to steps 4-5: N-Formimino-L-glutamate <=> L-Glutamate. 5-Formiminotetrahydrofolate + L-Glutamate <=> Tetrahydrofolate + N-Formimino-L-glutamate (R02287, EC 2.1.2.5). Catalysed by glutamate formiminotransferase / formiminotetrahydrofolate cyclodeaminase: ftcD (SNE25_29185).

Reaction sequence 24:
1. Sulfate <=> Adenylyl sulfate. ATP + Sulfate <=> Diphosphate + Adenylyl sulfate (R00529, EC 2.7.7.4). Catalysed by sulfate adenylyltransferase subunit 1: cysN (SNE25_09875); sulfate adenylyltransferase subunit 2: cysD (SNE25_09880).
2. Adenylyl sulfate <=> 3'-Phosphoadenylyl sulfate. ATP + Adenylyl sulfate <=> ADP + 3'-Phosphoadenylyl sulfate (R00509, EC 2.7.1.25). Catalysed by adenylylsulfate kinase: cysC (SNE25_11155), cysC (SNE25_27505).
3. 3'-Phosphoadenylyl sulfate <=> Sulfite. Thioredoxin + 3'-Phosphoadenylyl sulfate <=> Thioredoxin disulfide + Sulfite + Adenosine 3',5'-bisphosphate (R02021, EC 1.8.4.8). Catalysed by phosphoadenosine phosphosulfate reductase: SNE25_17480.
4. Sulfite <=> Hydrogen sulfide. Hydrogen sulfide + 6 Oxidized ferredoxin + 3 H2O <=> Sulfite + 6 Reduced ferredoxin + 6 H+ (R00859, EC 1.8.7.1). Catalysed by sulfite reductase (ferredoxin): SNE25_17490.

Reaction sequence 25:
1. Glycine + Lipoylprotein <=> [Protein]-S8-aminomethyldihydrolipoyllysine + CO2 (R03425, EC 1.4.4.2). Catalysed by glycine cleavage system P protein (glycine dehydrogenase): gcvP (SNE25_00035).
2. [Protein]-S8-aminomethyldihydrolipoyllysine + Tetrahydrofolate <=> Dihydrolipoylprotein + 5,10-Methylenetetrahydrofolate + Ammonia (R04125, EC 2.1.2.10). Catalysed by glycine cleavage system T protein (aminomethyltransferase): gcvT (SNE25_01490).
3. Dihydrolipoylprotein <=> Lipoylprotein. Dihydrolipoylprotein + NAD+ <=> Lipoylprotein + NADH + H+ (R03815, EC 1.8.1.4). Catalysed by dihydrolipoyl dehydrogenase: lpdA.
4. From the substrate of step 2: Glycine + Tetrahydrofolate <=> Ammonia + 5,10-Methylenetetrahydrofolate. Glycine + Tetrahydrofolate + NAD+ <=> 5,10-Methylenetetrahydrofolate + Ammonia + CO2 + NADH + H+ (R01221, EC 1.4.1.27). Catalysed by glycine cleavage system P protein (glycine dehydrogenase): gcvP; dihydrolipoyl dehydrogenase: lpdA; glycine cleavage system T protein (aminomethyltransferase): gcvT; glycine cleavage system H protein: gcvH (SNE25_03430).

Reaction sequence 26:
1. D-Galactose <=> alpha-D-Galactose (R10619, EC 5.1.3.3). Catalysed by aldose 1-epimerase: SNE25_11195, SNE25_24970, SNE25_25860, SNE25_26775.
2. alpha-D-Galactose <=> alpha-D-Galactose 1-phosphate. ATP + alpha-D-Galactose <=> ADP + alpha-D-Galactose 1-phosphate (R01092, EC 2.7.1.6). Catalysed by galactokinase: SNE25_14075.
3. alpha-D-Galactose 1-phosphate + UDP-glucose <=> UDP-alpha-D-galactose + D-Glucose 1-phosphate. UDP-glucose + alpha-D-Galactose 1-phosphate <=> D-Glucose 1-phosphate + UDP-alpha-D-galactose (R00955, EC 2.7.7.12). Catalysed by UDPglucose--hexose-1-phosphate uridylyltransferase: SNE25_24975.
4. UDP-alpha-D-galactose <=> UDP-glucose. UDP-glucose <=> UDP-alpha-D-galactose (R00291, EC 5.1.3.2). Catalysed by UDP-glucose 4-epimerase: SNE25_09685, galE (SNE25_31770).

Reaction sequence 27:
1. 3-Methyl-2-oxobutanoic acid + Acetyl-CoA <=> alpha-Isopropylmalate. alpha-Isopropylmalate + CoA <=> Acetyl-CoA + 3-Methyl-2-oxobutanoic acid + H2O (R01213, EC 2.3.3.13). Catalysed by 2-isopropylmalate synthase: SNE25_07720.
2. alpha-Isopropylmalate => (2R,3S)-3-Isopropylmalate. alpha-Isopropylmalate <=> 2-Isopropylmaleate + H2O (R03968, EC 4.2.1.33). Catalysed by 3-isopropylmalate/(R)-2-methylmalate dehydratase large subunit: leuC (SNE25_07740); 3-isopropylmalate/(R)-2-methylmalate dehydratase small subunit: leuD (SNE25_07735). Then: (2R,3S)-3-Isopropylmalate <=> 2-Isopropylmaleate + H2O (R04001, EC 4.2.1.33). Catalysed by 3-isopropylmalate/(R)-2-methylmalate dehydratase large subunit: leuC; 3-isopropylmalate/(R)-2-methylmalate dehydratase small subunit: leuD.
3. (2R,3S)-3-Isopropylmalate <=> 4-Methyl-2-oxopentanoate. (2R,3S)-3-Isopropylmalate + NAD+ <=> (2S)-2-Isopropyl-3-oxosuccinate + NADH + H+ (R04426, EC 1.1.1.85). Catalysed by 3-isopropylmalate dehydrogenase: leuB (SNE25_07730). Then: 4-Methyl-2-oxopentanoate + CO2 <=> (2S)-2-Isopropyl-3-oxosuccinate (R01652). Non-enzymatic.

Reaction sequence 28 (genes listed for only part of it):
1. Acetyl-CoA <=> Malonyl-CoA. ATP + Acetyl-CoA + HCO3- <=> ADP + Orthophosphate + Malonyl-CoA (R00742, EC 6.4.1.2). Catalysed by acetyl-CoA carboxylase, biotin carboxylase subunit: accC (SNE25_03730), accC (SNE25_13965); acetyl-CoA carboxylase carboxyl transferase subunit alpha: SNE25_07500; acetyl-CoA carboxylase carboxyl transferase subunit beta: accD (SNE25_17895); acetyl-CoA carboxylase biotin carboxyl carrier protein: accB (SNE25_03735).
2. Malonyl-CoA <=> Malonyl-[acyl-carrier protein]. Malonyl-CoA + Acyl-carrier protein <=> CoA + Malonyl-[acyl-carrier protein] (R01626, EC 2.3.1.39). Catalysed by [acyl-carrier-protein] S-malonyltransferase: fabD (SNE25_03850).
3. From the substrate of step 1: Acetyl-CoA <=> Acetyl-[acyl-carrier protein]. Reaction R01624. No gene is listed for this step.
4. Acetyl-[acyl-carrier protein] + Malonyl-[acyl-carrier protein] <=> Acetoacetyl-[acp]. Reaction R04355 (fabF), as in step 1 of reaction sequence 1.
  Alternative to steps 3-4: Acetyl-CoA + Malonyl-[acyl-carrier protein] <=> Acetoacetyl-[acp]. Acetyl-CoA + Malonyl-[acyl-carrier protein] <=> Acetoacetyl-[acp] + CoA + CO2 (R10707, EC 2.3.1.180). Catalysed by 3-oxoacyl-[acyl-carrier-protein] synthase III: SNE25_03740, SNE25_12250.

Reaction sequence 29:
1. D-Glucose 1-phosphate <=> dTDP-glucose. dTTP + D-Glucose 1-phosphate <=> Diphosphate + dTDP-glucose (R02328, EC 2.7.7.24). Catalysed by glucose-1-phosphate thymidylyltransferase: rfbA (SNE25_09870).
2. dTDP-glucose <=> dTDP-4-oxo-6-deoxy-D-glucose. dTDP-glucose <=> dTDP-4-oxo-6-deoxy-D-glucose + H2O (R06513, EC 4.2.1.46). Catalysed by dTDP-glucose 4,6-dehydratase: SNE25_24245, SNE25_31765, rfbB (SNE25_31775).
3. dTDP-4-oxo-6-deoxy-D-glucose <=> dTDP-4-dehydro-beta-L-rhamnose (R06514, EC 5.1.3.13). Catalysed by dTDP-4-dehydrorhamnose 3,5-epimerase: rfbC (SNE25_09860).
4. dTDP-4-dehydro-beta-L-rhamnose <=> dTDP-L-rhamnose. dTDP-L-rhamnose + NADP+ <=> dTDP-4-dehydro-beta-L-rhamnose + NADPH + H+ (R02777, EC 1.1.1.133). Catalysed by dTDP-4-dehydrorhamnose reductase: SNE25_09815, rfbD (SNE25_09865).

Reaction sequence 30:
1. Octanoyl-[acp] <=> [Lipoyl-carrier protein E2]-N6-octanoyl-L-lysine. Octanoyl-[acp] + Lipoyl-carrier protein E2 <=> [Lipoyl-carrier protein E2]-N6-octanoyl-L-lysine + Acyl-carrier protein (R12427, EC 2.3.1.181). Catalysed by lipoyl(octanoyl) transferase: lipB (SNE25_29630).
2. [Lipoyl-carrier protein E2]-N6-octanoyl-L-lysine <=> Enzyme N6-(dihydrolipoyl)lysine. [Lipoyl-carrier protein E2]-N6-octanoyl-L-lysine + [Fe-S] cluster scaffold protein carrying a [4Fe-4S]2+ cluster + 2 S-Adenosyl-L-methionine + 2 Reduced [2Fe-2S] ferredoxin + 8 H+ <=> Enzyme N6-(dihydrolipoyl)lysine + [Fe-S] cluster scaffold protein + 2 Hydrogen sulfide + 4 Fe2+ + 2 L-Methionine + 2 5'-Deoxyadenosine + 2 Oxidized [2Fe-2S] ferredoxin (R12423, EC 2.8.1.8). Catalysed by lipoyl synthase: lipA (SNE25_05585).
3. From the substrate of step 1: Octanoyl-[acp] <=> [Glycine cleavage system H]-N6-octanoyl-L-lysine. Octanoyl-[acp] + Glycine cleavage system H <=> [Glycine cleavage system H]-N6-octanoyl-L-lysine + Acyl-carrier protein (R12428, EC 2.3.1.181). Catalysed by lipoyl(octanoyl) transferase: lipB.
4. [Glycine cleavage system H]-N6-octanoyl-L-lysine <=> Dihydrolipoylprotein. [Glycine cleavage system H]-N6-octanoyl-L-lysine + [Fe-S] cluster scaffold protein carrying a [4Fe-4S]2+ cluster + 2 S-Adenosyl-L-methionine + 2 Reduced [2Fe-2S] ferredoxin + 8 H+ <=> Dihydrolipoylprotein + [Fe-S] cluster scaffold protein + 2 Hydrogen sulfide + 4 Fe2+ + 2 L-Methionine + 2 5'-Deoxyadenosine + 2 Oxidized [2Fe-2S] ferredoxin (R12424, EC 2.8.1.8). Catalysed by lipoyl synthase: lipA.

Reaction sequence 31:
1. GMP <=> Guanosine. GMP + H2O <=> Guanosine + Orthophosphate (R01227, EC 3.1.3.5). Catalysed by 5'-nucleotidase: SNE25_22080; 5'/3'-nucleotidase: surE (SNE25_30965).
2. Guanosine <=> Guanine. Guanosine + Orthophosphate <=> Guanine + alpha-D-Ribose 1-phosphate (R02147, EC 2.4.2.1). Catalysed by purine-nucleoside phosphorylase: SNE25_06575; purine/pyrimidine-nucleoside phosphorylase: SNE25_14195.
3. Guanine <=> Xanthine. Guanine + H2O <=> Xanthine + Ammonia (R01676, EC 3.5.4.3). Catalysed by guanine deaminase: SNE25_10080.
4. Xanthine <=> Urate. Xanthine + NAD+ + H2O <=> Urate + NADH + H+ (R02103, EC 1.17.1.4). Catalysed by xanthine dehydrogenase YagR molybdenum-binding subunit: SNE25_19075; xanthine dehydrogenase YagS FAD-binding subunit: SNE25_01530; xanthine dehydrogenase YagT iron-sulfur-binding subunit: SNE25_01535.

Reaction sequence 32:
1. beta-Carotene <=> Echinenone. beta-Carotene + 2 Reduced acceptor + 2 Oxygen <=> Echinenone + 2 Acceptor + 3 H2O (R05345, EC 1.14.99.63). Catalysed by beta-carotene/zeaxanthin 4-ketolase: SNE25_31725.
2. Echinenone <=> Canthaxanthin. Echinenone + 2 Reduced acceptor + 2 Oxygen <=> Canthaxanthin + 2 Acceptor + 3 H2O (R07563, EC 1.14.99.63). Catalysed by beta-carotene/zeaxanthin 4-ketolase: SNE25_31725.
3. Canthaxanthin <=> Phoenicoxanthin. Canthaxanthin + 2 Reduced ferredoxin + H+ + Oxygen <=> Phoenicoxanthin + 2 Oxidized ferredoxin + H2O (R07568, EC 1.14.15.24). Catalysed by beta-carotene 3-hydroxylase: SNE25_06470.
4. Phoenicoxanthin <=> Astaxanthin. Phoenicoxanthin + 2 Reduced ferredoxin + H+ + Oxygen <=> Astaxanthin + 2 Oxidized ferredoxin + H2O (R07572, EC 1.14.15.24). Catalysed by beta-carotene 3-hydroxylase: SNE25_06470.

Reaction sequence 33:
1. L-Glutamate <=> L-Glutamyl 5-phosphate. ATP + L-Glutamate <=> ADP + L-Glutamyl 5-phosphate (R00239, EC 2.7.2.11). Catalysed by glutamate 5-kinase: proB (SNE25_17465).
2. L-Glutamyl 5-phosphate <=> L-Glutamate 5-semialdehyde. L-Glutamate 5-semialdehyde + Orthophosphate + NADP+ <=> L-Glutamyl 5-phosphate + NADPH + H+ (R03313, EC 1.2.1.41). Catalysed by glutamate-5-semialdehyde dehydrogenase: SNE25_17460.
3. L-Glutamate 5-semialdehyde <=> (S)-1-Pyrroline-5-carboxylate. L-Glutamate 5-semialdehyde <=> (S)-1-Pyrroline-5-carboxylate + H2O (R03314). Non-enzymatic.
4. (S)-1-Pyrroline-5-carboxylate <=> L-Proline. L-Proline + NADP+ <=> (S)-1-Pyrroline-5-carboxylate + NADPH + H+ (R01251, EC 1.5.1.2). Catalysed by pyrroline-5-carboxylate reductase: proC (SNE25_16765).

Reaction sequence 34 (genes listed for only part of it):
1. D-Glucose 1-phosphate <=> UDP-glucose. Reaction R00289. No gene is listed for this step.
2. UDP-glucose <=> Amylose. Reaction R00292. No gene is listed for this step.
3. From the substrate of step 1: D-Glucose 1-phosphate <=> ADP-glucose. ATP + D-Glucose 1-phosphate <=> Diphosphate + ADP-glucose (R00948, EC 2.7.7.27). Catalysed by glucose-1-phosphate adenylyltransferase: SNE25_01285.
4. ADP-glucose <=> Amylose. ADP-glucose + Amylose <=> ADP + Amylose (R02421, EC 2.4.1.21). Catalysed by starch synthase: SNE25_01290, SNE25_05470.
5. Amylose <=> Starch (R02110, EC 2.4.1.18). Catalysed by 1,4-alpha-glucan branching enzyme: glgB (SNE25_27125).

Reaction sequence 35:
1. D-Fructose 6-phosphate <=> D-Mannose 6-phosphate. D-Mannose 6-phosphate <=> D-Fructose 6-phosphate (R00772, EC 5.3.1.8). Catalysed by mannose-6-phosphate isomerase: SNE25_27720.
2. D-Mannose 6-phosphate <=> D-Mannose 1-phosphate (R01818, EC 5.4.2.8). Catalysed by phosphomannomutase: glmM (SNE25_17875).
3. D-Mannose 1-phosphate <=> GDP-mannose. GTP + D-Mannose 1-phosphate <=> Diphosphate + GDP-mannose (R00885, EC 2.7.7.13). Catalysed by mannose-1-phosphate guanylyltransferase: SNE25_09850, SNE25_17565.

Reaction sequence 36:
1. L-Serine <=> O-Acetyl-L-serine. L-Serine + Acetyl-CoA <=> O-Acetyl-L-serine + CoA (R00586, EC 2.3.1.30). Catalysed by serine O-acetyltransferase: epsC (SNE25_01600), SNE25_09100.
2. O-Acetyl-L-serine + Hydrogen sulfide <=> L-Cysteine. O-Acetyl-L-serine + Hydrogen sulfide <=> L-Cysteine + Acetate (R00897, EC 2.5.1.47). Catalysed by cysteine synthase: SNE25_04015.

Reaction sequence 37:
1. L-Proline <=> (S)-1-Pyrroline-5-carboxylate. L-Proline + Quinone <=> (S)-1-Pyrroline-5-carboxylate + Hydroquinone (R01253, EC 1.5.5.2). Catalysed by proline dehydrogenase: SNE25_20795.
2. (S)-1-Pyrroline-5-carboxylate <=> L-Glutamate 5-semialdehyde. L-Glutamate 5-semialdehyde <=> (S)-1-Pyrroline-5-carboxylate + H2O (R03314). Non-enzymatic.
3. L-Glutamate 5-semialdehyde <=> L-Glutamate. L-Glutamate 5-semialdehyde + NADP+ + H2O <=> L-Glutamate + NADPH + H+ (R13148, EC 1.2.1.88). Catalysed by 1-pyrroline-5-carboxylate dehydrogenase: pruA (SNE25_28675).

Reaction sequence 38:
1. GDP-mannose <=> GDP-4-dehydro-6-deoxy-D-mannose. GDP-mannose <=> GDP-4-dehydro-6-deoxy-D-mannose + H2O (R00888, EC 4.2.1.47). Catalysed by GDPmannose 4,6-dehydratase: gmd (SNE25_08835), gmd (SNE25_09215), gmd (SNE25_29850).
2. GDP-4-dehydro-6-deoxy-D-mannose <=> GDP-L-fucose. GDP-L-fucose + NADP+ <=> GDP-4-dehydro-6-deoxy-D-mannose + NADPH + H+ (R05692, EC 1.1.1.271). Catalysed by GDP-L-fucose synthase: SNE25_08840, SNE25_09220, SNE25_09855.

Reaction sequence 39:
1. UDP-glucose <=> UDP-glucuronate. UDP-glucose + H2O + 2 NAD+ <=> UDP-glucuronate + 2 NADH + 2 H+ (R00286, EC 1.1.1.22). Catalysed by UDPglucose 6-dehydrogenase: SNE25_08845.
2. UDP-glucuronate <=> UDP-D-galacturonate (R01385, EC 5.1.3.6). Catalysed by UDP-glucuronate 4-epimerase: SNE25_07185, SNE25_08785.

Reaction sequence 40:
1. UDP-N-acetyl-alpha-D-glucosamine <=> UDP-3-O-(3-hydroxytetradecanoyl)-N-acetylglucosamine. (3R)-3-Hydroxytetradecanoyl-[acyl-carrier protein] + UDP-N-acetyl-alpha-D-glucosamine <=> Acyl-carrier protein + UDP-3-O-(3-hydroxytetradecanoyl)-N-acetylglucosamine (R04567, EC 2.3.1.129). Catalysed by UDP-N-acetylglucosamine acyltransferase: lpxA (SNE25_01195).
2. UDP-3-O-(3-hydroxytetradecanoyl)-N-acetylglucosamine <=> UDP-3-O-(3-hydroxytetradecanoyl)-D-glucosamine. UDP-3-O-(3-hydroxytetradecanoyl)-N-acetylglucosamine + H2O <=> UDP-3-O-(3-hydroxytetradecanoyl)-D-glucosamine + Acetate (R04587, EC 3.5.1.108). Catalysed by UDP-3-O-[3-hydroxymyristoyl] N-acetylglucosamine deacetylase / 3-hydroxyacyl-[acyl-carrier-protein] dehydratase: SNE25_01200.
3. UDP-3-O-(3-hydroxytetradecanoyl)-D-glucosamine <=> UDP-2,3-bis(3-hydroxytetradecanoyl)glucosamine. UDP-3-O-(3-hydroxytetradecanoyl)-D-glucosamine + (3R)-3-Hydroxytetradecanoyl-[acyl-carrier protein] <=> UDP-2,3-bis(3-hydroxytetradecanoyl)glucosamine + Acyl-carrier protein (R04550, EC 2.3.1.191). Catalysed by UDP-3-O-[3-hydroxymyristoyl] glucosamine N-acyltransferase: lpxD (SNE25_01205).
4. UDP-2,3-bis(3-hydroxytetradecanoyl)glucosamine <=> Lipid X. UDP-2,3-bis(3-hydroxytetradecanoyl)glucosamine + H2O <=> UMP + Lipid X (R04549, EC 3.6.1.54). Catalysed by UDP-2,3-diacylglucosamine hydrolase: SNE25_03595.
5. UDP-2,3-bis(3-hydroxytetradecanoyl)glucosamine + Lipid X <=> Lipid A disaccharide. UDP-2,3-bis(3-hydroxytetradecanoyl)glucosamine + Lipid X <=> UDP + Lipid A disaccharide (R04606, EC 2.4.1.182). Catalysed by lipid-A-disaccharide synthase: lpxB (SNE25_30955).
6. Lipid A disaccharide <=> 2,3,2'3'-Tetrakis(3-hydroxytetradecanoyl)-D-glucosaminyl-1,6-beta-D-glucosamine 1,4'-bisphosphate. ATP + Lipid A disaccharide <=> ADP + 2,3,2'3'-Tetrakis(3-hydroxytetradecanoyl)-D-glucosaminyl-1,6-beta-D-glucosamine 1,4'-bisphosphate (R04657, EC 2.7.1.130). Catalysed by tetraacyldisaccharide 4'-kinase: lpxK (SNE25_06580).

The pathway described above: Metabolic pathways - Mucilaginibacter sabulilitoris
KEGG pathway msab01100
